M_pneumoniae_iJW145 (Nikku03/cell): Pyrimidine metabolism
Organism: Mycoplasmoides pneumoniae M129
24 reactions and 14 genes.
The model file names no subsystems; reactions are grouped by the subsystem or pathway that their identifiers have in BiGG, VMH, KEGG or MetaCyc, so a group may be only a fragment of its pathway.

1. ATP:CMP phosphotransferase
   ATP + CMP <=> CDP + ADP  (cytosol)
   Genes: MPN476
   KEGG R00512

2. RNDR3
   Reduced thioredoxin + CDP => dCDP + Oxidized thioredoxin + H2O  (cytosol)
   Genes: MPN322 and MPN323 and MPN324
   KEGG R02024

3. ATP:dCMP phosphotransferase
   ATP + dCMP <=> dCDP + ADP  (cytosol)
   Genes: MPN476
   KEGG R01665

4. TRDR
   Oxidized thioredoxin + H+ + NADPH <=> Reduced thioredoxin + NADP+  (cytosol)
   Genes: MPN240
   KEGG R02016

5. RNDR4
   UDP + Reduced thioredoxin => Oxidized thioredoxin + dUDP + H2O  (cytosol)
   Genes: MPN322 and MPN323 and MPN324
   KEGG R02018

6. ATP:dUMP phosphotransferase
   ATP + dUMP <=> dUDP + ADP  (cytosol)
   Genes: MPN006
   KEGG R02098

7. Cytidine-5'-monophosphate phosphohydrolase
   CMP + H2O => Orthophosphate + Cytidine  (cytosol)
   KEGG R00511

8. Cytidine aminohydrolase
   Cytidine + H2O => Uridine + NH3  (cytosol)
   Genes: MPN065
   KEGG R01878

9. Uridine:orthophosphate ribosyltransferase
   Orthophosphate + 2 H+ + Uridine <=> Uracil + D-Ribose 1-phosphate  (cytosol)
   Genes: MPN064
   KEGG R01876

10. Deoxyuridine:orthophosphate ribosyltransferase
   Orthophosphate + Deoxyuridine <=> 2-Deoxy-D-ribose 1-phosphate + Uracil  (cytosol)
   Genes: MPN064
   KEGG R02484

11. UMP:pyrophosphate phosphoribosyltransferase
   Pyrophosphate + UMP <=> Uracil + 5-Phospho-alpha-D-ribose 1-diphosphate  (cytosol)
   Genes: MPN033
   KEGG R00966

12. Thymidine:orthophosphate deoxyribosyltransferase
   Orthophosphate + Thymidine <=> 2-Deoxy-D-ribose 1-phosphate + Thymine  (cytosol)
   Genes: MPN064
   KEGG R01570

13. ATP:uridine 5'-phosphotransferase
   ATP + Uridine => H+ + ADP + UMP  (cytosol)
   Genes: MPN561
   KEGG R00964

14. ATP:UMP phosphotransferase
   ATP + UMP <=> UDP + ADP  (cytosol)
   Genes: MPN632
   KEGG R00158

15. Uridine 5'-monophosphate phosphohydrolase
   UMP + H2O => Orthophosphate + Uridine  (cytosol)
   KEGG R00963

16. ATP:cytidine 5'-phosphotransferase
   ATP + Cytidine => H+ + CMP + ADP  (cytosol)
   Genes: MPN561
   KEGG R00513

17. ATP:dTMP phosphotransferase
   dTMP + ATP <=> ADP + dTDP  (cytosol)
   Genes: MPN006
   KEGG R02094

18. 5,10-Methylenetetrahydrofolate:dUMP C-methyltransferase
   dUMP + 5,10-Methylenetetrahydrofolate <=> Dihydrofolate + dTMP  (cytosol)
   Genes: MPN320
   KEGG R02101

19. Thymidylate 5'-phosphohydrolase
   dTMP + H2O => Orthophosphate + Thymidine  (cytosol)
   KEGG R01569

20. ATP:thymidine 5'-phosphotransferase
   ATP + Thymidine => dTMP + H+ + ADP  (cytosol)
   Genes: MPN044
   KEGG R01567

21. ATP:deoxycitidine 5'-phosphotransferase
   ATP + Deoxycytidine => H+ + ADP + dCMP  (cytosol)
   Genes: MPN386
   KEGG R01666

22. 2'-Deoxycytidine 5'-monophosphate phosphohydrolase
   dCMP + H2O => Orthophosphate + Deoxycytidine  (cytosol)
   KEGG R01664

23. Deoxycytidine aminohydrolase
   Deoxycytidine + H2O => Deoxyuridine + NH3  (cytosol)
   Genes: MPN065
   KEGG R01878

24. ATP:deoxyuridine 5'-phosphotransferase
   ATP + Deoxyuridine => dUMP + H+ + ADP  (cytosol)
   Genes: MPN044
   KEGG R02099

Genes: MPN240, MPN006, MPN320, MPN476, MPN064, MPN033, MPN632, MPN322, MPN323, MPN324, MPN386, MPN065, MPN561, MPN044